Path2Models BMID000000141569: Styrene degradation
Organism: Fervidobacterium pennivorans (strain DSM 9078 / Ven5)
2 reactions and 2 genes.
The model assigns no subsystems; reactions are grouped by the KEGG pathway of their KEGG reaction, so a group may be only a fragment of its pathway. Arrows are two-way because the pipeline did not curate directions.

- H(+) + H2O + 2-phenylacetamide ⇌ H(+) + NH4(+) + phenylacetate in the intracellular. 2-phenylacetamide amidohydrolase (EC 3.5.1.4), encoded by Ferpe_0150 or Ferpe_0733.
- H2O + acrylamide ⇌ acrylate + NH4(+) in the intracellular. R05551 (EC 3.5.1.4, 3.5.1.49), encoded by Ferpe_0150 or Ferpe_0733.